A KEGG organism pathway
Organism: Neobacillus novalis (Prokaryotes > Bacteria > Bacilli > Neobacillus) (part 8 of 8)
Projected from a reference pathway through KEGG orthologs, so not all of it need apply to this organism.

## Further reactions
Butanal <=> Butanoyl-CoA. Butanal + CoA + NAD+ <=> Butanoyl-CoA + NADH + H+ (R01172, EC 1.2.1.10). Catalysed by acetaldehyde dehydrogenase / alcohol dehydrogenase: adhE; acetaldehyde dehydrogenase: QNH39_25205.
Butanoylphosphate <=> Butanoyl-CoA. Butanoyl-CoA + Orthophosphate <=> CoA + Butanoylphosphate (R01174, EC 2.3.1.19). Catalysed by phosphate butyryltransferase: yqiS (QNH39_18140).
O-Acetyl-L-homoserine <=> L-Homocysteine. O-Acetyl-L-homoserine + Hydrogen sulfide <=> L-Homocysteine + Acetate (R01287, EC 2.5.1.49). Catalysed by O-acetylhomoserine (thiol)-lyase: QNH39_22165.
Acyl-[acyl-carrier protein] <=> trans-2,3-Dehydroacyl-[acyl-carrier protein]. Acyl-[acyl-carrier protein] + NADP+ <=> trans-2,3-Dehydroacyl-[acyl-carrier protein] + NADPH + H+ (R01404, EC 1.3.1.10, 1.3.1.104). Catalysed by enoyl-[acyl-carrier protein] reductase I: fabI; enoyl-[acyl-carrier protein] reductase III: fabL.
D-Xylose <=> D-Xylulose (R01432, EC 5.3.1.5). Catalysed by xylose isomerase: xylA.
Cob(I)alamin <=> Cobamide coenzyme. ATP + Cob(I)alamin <=> Triphosphate + Cobamide coenzyme (R01492, EC 2.5.1.17). Catalysed by cob(I)alamin adenosyltransferase: QNH39_06860; cob(I)alamin adenosyltransferase: QNH39_14565.
Deoxycytidine <=> dCMP. dCMP + H2O <=> Deoxycytidine + Orthophosphate (R01664, EC 3.1.3.5). Catalysed by 2',3'-cyclic-nucleotide 2'-phosphodiesterase / 3'-nucleotidase / 5'-nucleotidase: QNH39_22920, QNH39_24425.
Butanoylphosphate <=> Butanoic acid. ATP + Butanoic acid <=> ADP + Butanoylphosphate (R01688, EC 2.7.2.7). Catalysed by butyrate kinase: buk (QNH39_18130).
Butanoic acid <=> Butanoyl-CoA. Butanoyl-CoA + Acetate <=> Butanoic acid + Acetyl-CoA (R01179, EC 2.8.3.8). Catalysed by acetate CoA/acetoacetate CoA-transferase alpha subunit: atoD, QNH39_16800; acetate CoA/acetoacetate CoA-transferase beta subunit: QNH39_03305.
(R)-S-Lactoylglutathione <=> (R)-Lactate. (R)-S-Lactoylglutathione + H2O <=> Glutathione + (R)-Lactate (R01736, EC 3.1.2.6). Catalysed by hydroxyacylglutathione hydrolase: QNH39_18925.
2-Keto-D-gluconic acid <=> D-Gluconic acid. D-Gluconic acid + NADP+ <=> 2-Keto-D-gluconic acid + NADPH + H+ (R01739, EC 1.1.1.215). Catalysed by glyoxylate/hydroxypyruvate/2-ketogluconate reductase: QNH39_02885, QNH39_14075.
O-Acetyl-L-homoserine <=> L-Homoserine. Acetyl-CoA + L-Homoserine <=> CoA + O-Acetyl-L-homoserine (R01776, EC 2.3.1.31). Catalysed by homoserine O-succinyltransferase/O-acetyltransferase: metA.
D-Glucosamine <=> D-Glucosaminide. D-Glucosamine + D-Glucosaminide <=> D-Glucosaminide + H2O (R01966, EC 3.2.1.165). Catalysed by exo-1,4-beta-D-glucosaminidase: QNH39_10435.
O-Acetyl-L-homoserine <=> L-Homocysteine. O-Acetyl-L-homoserine + Thiosulfate + Thioredoxin + H+ <=> L-Homocysteine + Sulfite + Thioredoxin disulfide + Acetate (R02026). Catalysed by cystathionine gamma-synthase: QNH39_21755; O-acetylhomoserine (thiol)-lyase: QNH39_22165.
Imidazole-4-acetaldehyde <=> Imidazole-4-acetate. Imidazole-4-acetaldehyde + NAD+ + H2O <=> Imidazole-4-acetate + NADH + H+ (R04065, EC 1.2.1.3). Catalysed by aldehyde dehydrogenase (NAD+): QNH39_13695.
D-Mannitol 1-phosphate <=> D-Fructose 6-phosphate. D-Mannitol 1-phosphate + NAD+ <=> D-Fructose 6-phosphate + NADH + H+ (R00758, EC 1.1.1.17). Catalysed by mannitol-1-phosphate 5-dehydrogenase: QNH39_01340, QNH39_01360.
Nicotinamide-beta-riboside <=> Nicotinamide. Nicotinamide-beta-riboside + Orthophosphate <=> Nicotinamide + alpha-D-Ribose 1-phosphate (R02294, EC 2.4.2.1). Catalysed by purine-nucleoside phosphorylase: QNH39_17850; purine-nucleoside phosphorylase: deoD.
Nicotinamide-beta-riboside <=> Nicotinamide D-ribonucleotide. Nicotinamide D-ribonucleotide + H2O <=> Nicotinamide-beta-riboside + Orthophosphate (R02323, EC 3.1.3.5). Catalysed by 2',3'-cyclic-nucleotide 2'-phosphodiesterase / 3'-nucleotidase / 5'-nucleotidase: QNH39_22920, QNH39_24425.
Nicotinamide D-ribonucleotide <=> NAD+. ATP + Nicotinamide D-ribonucleotide <=> Diphosphate + NAD+ (R00137, EC 2.7.7.18). Catalysed by nicotinate-nucleotide adenylyltransferase: QNH39_19355.
Deoxycytidine <=> Deoxyuridine. Deoxycytidine + H2O <=> Deoxyuridine + Ammonia (R02485, EC 3.5.4.5). Catalysed by cytidine deaminase: QNH39_19175.
Deoxyuridine <=> dUMP. ATP + Deoxyuridine <=> ADP + dUMP (R02099, EC 2.7.1.21). Catalysed by thymidine kinase: QNH39_27080.
Deoxyuridine <=> dUMP. dUMP + H2O <=> Deoxyuridine + Orthophosphate (R02102, EC 3.1.3.5). Catalysed by 2',3'-cyclic-nucleotide 2'-phosphodiesterase / 3'-nucleotidase / 5'-nucleotidase: QNH39_22920, QNH39_24425.
Deoxyuridine <=> Uracil. Deoxyuridine + Orthophosphate <=> Uracil + 2-Deoxy-D-ribose 1-phosphate (R02484, EC 2.4.2.2, 2.4.2.3, 2.4.2.1). Catalysed by pyrimidine-nucleoside phosphorylase: QNH39_17845; uridine phosphorylase: QNH39_05290; purine-nucleoside phosphorylase: QNH39_17850; purine-nucleoside phosphorylase: deoD.
(R)-S-Lactoylglutathione <=> Methylglyoxal. (R)-S-Lactoylglutathione <=> Glutathione + Methylglyoxal (R02530, EC 4.4.1.5). Catalysed by lactoylglutathione lyase: QNH39_10015.
Mannitol <=> D-Mannitol 1-phosphate. Protein N(pi)-phospho-L-histidine + Mannitol <=> Protein histidine + D-Mannitol 1-phosphate (R02704, EC 2.7.1.197). Catalysed by mannitol PTS system EIIA component: QNH39_01355; mannitol PTS system EIICBA or EIICB component: QNH39_01330, QNH39_01345.
beta-D-Fructose 6-phosphate <=> alpha-D-Glucose 6-phosphate. alpha-D-Glucose 6-phosphate <=> beta-D-Fructose 6-phosphate (R02740, EC 5.3.1.9). Catalysed by glucose-6-phosphate isomerase: QNH39_01325, QNH39_21885.
2-Deoxy-D-ribose 1-phosphate <=> 2-Deoxy-D-ribose 5-phosphate (R02749, EC 5.4.2.7). Catalysed by phosphopentomutase: deoB, QNH39_25085.
2-Deoxy-D-ribose 5-phosphate <=> D-Glyceraldehyde 3-phosphate. 2-Deoxy-D-ribose 5-phosphate <=> D-Glyceraldehyde 3-phosphate + Acetaldehyde (R01066, EC 4.1.2.4). Catalysed by deoxyribose-phosphate aldolase: deoC (QNH39_07195), deoC (QNH39_13870), deoC (QNH39_19240).
2-Deoxy-D-ribose 5-phosphate <=> Deoxyribose. 2-Deoxy-D-ribose 5-phosphate + ADP <=> Deoxyribose + ATP (R02750, EC 2.7.1.15). Catalysed by ribokinase: rbsK.
3-Oxoacyl-[acyl-carrier protein] <=> (3R)-3-Hydroxyacyl-[acyl-carrier protein]. (3R)-3-Hydroxyacyl-[acyl-carrier protein] + NADP+ <=> 3-Oxoacyl-[acyl-carrier protein] + NADPH + H+ (R02767, EC 1.1.1.100). Catalysed by 3-oxoacyl-[acyl-carrier protein] reductase: fabG, QNH39_09860, QNH39_11960, QNH39_14150, QNH39_16690, QNH39_24765.
(3R)-3-Hydroxyacyl-[acyl-carrier protein] <=> trans-2,3-Dehydroacyl-[acyl-carrier protein]. (3R)-3-Hydroxyacyl-[acyl-carrier protein] <=> trans-2,3-Dehydroacyl-[acyl-carrier protein] + H2O (R10208, EC 4.2.1.59). Catalysed by 3-hydroxyacyl-[acyl-carrier-protein] dehydratase: fabZ.
UDP-N-acetylmuramoyl-L-alanine <=> UDP-N-acetylmuramoyl-L-alanyl-D-glutamate. ATP + UDP-N-acetylmuramoyl-L-alanine + D-Glutamate <=> ADP + Orthophosphate + UDP-N-acetylmuramoyl-L-alanyl-D-glutamate (R02783, EC 6.3.2.9). Catalysed by UDP-N-acetylmuramoylalanine--D-glutamate ligase: murD (QNH39_09200).
UDP-N-acetylmuramoyl-L-alanyl-gamma-D-glutamyl-L-lysine <=> UDPMurNAc(oyl-L-Ala-D-gamma-Glu-L-Lys-D-Ala-D-Ala). ATP + UDP-N-acetylmuramoyl-L-alanyl-gamma-D-glutamyl-L-lysine + D-Alanyl-D-alanine <=> ADP + Orthophosphate + UDPMurNAc(oyl-L-Ala-D-gamma-Glu-L-Lys-D-Ala-D-Ala) (R04573, EC 6.3.2.10). Catalysed by UDP-N-acetylmuramoyl-tripeptide--D-alanyl-D-alanine ligase: murF, QNH39_23230, QNH39_23275.
UDPMurNAc(oyl-L-Ala-D-gamma-Glu-L-Lys-D-Ala-D-Ala) <=> MurAc(oyl-L-Ala-D-gamma-Glu-L-Lys-D-Ala-D-Ala)-diphospho-undecaprenol. UDPMurNAc(oyl-L-Ala-D-gamma-Glu-L-Lys-D-Ala-D-Ala) + di-trans,poly-cis-Undecaprenyl phosphate <=> UMP + MurAc(oyl-L-Ala-D-gamma-Glu-L-Lys-D-Ala-D-Ala)-diphospho-undecaprenol (R05629, EC 2.7.8.13). Catalysed by phospho-N-acetylmuramoyl-pentapeptide-transferase: mraY.
MurAc(oyl-L-Ala-D-gamma-Glu-L-Lys-D-Ala-D-Ala)-diphospho-undecaprenol <=> Undecaprenyl-diphospho-N-acetylmuramoyl-(N-acetylglucosamine)-L-alanyl-gamma-D-glutamyl-L-lysyl-D-alanyl-D-alanine. MurAc(oyl-L-Ala-D-gamma-Glu-L-Lys-D-Ala-D-Ala)-diphospho-undecaprenol + UDP-N-acetyl-alpha-D-glucosamine <=> Undecaprenyl-diphospho-N-acetylmuramoyl-(N-acetylglucosamine)-L-alanyl-gamma-D-glutamyl-L-lysyl-D-alanyl-D-alanine + UDP (R05662, EC 2.4.1.227). Catalysed by UDP-N-acetylglucosamine--N-acetylmuramyl-(pentapeptide) pyrophosphoryl-undecaprenol N-acetylglucosamine transferase: murG.
XTP <=> Xanthosine 5'-phosphate. XTP + H2O <=> Xanthosine 5'-phosphate + Diphosphate (R02720, EC 3.6.1.66). Catalysed by XTP/dITP diphosphohydrolase: QNH39_19990.
Pantetheine <=> Pantetheine 4'-phosphate. ATP + Pantetheine <=> ADP + Pantetheine 4'-phosphate (R02971, EC 2.7.1.33). Catalysed by type III pantothenate kinase: QNH39_00405.
3-Mercaptolactate <=> Mercaptopyruvate. 3-Mercaptolactate + NAD+ <=> Mercaptopyruvate + NADH + H+ (R03104, EC 1.1.1.27). Catalysed by L-lactate dehydrogenase: QNH39_18960.
UDP-N-acetylmuramoyl-L-alanine <=> UDP-N-acetylmuramate. ATP + UDP-N-acetylmuramate + L-Alanine <=> ADP + Orthophosphate + UDP-N-acetylmuramoyl-L-alanine (R03193, EC 6.3.2.8). Catalysed by UDP-N-acetylmuramate--alanine ligase: murC (QNH39_20555).
O-Acetyl-L-homoserine <=> L-Cystathionine. O-Acetyl-L-homoserine + L-Cysteine <=> L-Cystathionine + Acetate (R03217, EC 2.5.1.48). Catalysed by cystathionine gamma-synthase: QNH39_21755.
4-Trimethylammoniobutanal <=> 4-Trimethylammoniobutanoate. 4-Trimethylammoniobutanal + NAD+ + H2O <=> 4-Trimethylammoniobutanoate + NADH + H+ (R03283, EC 1.2.1.3). Catalysed by aldehyde dehydrogenase (NAD+): QNH39_13695.
3-Hydroxyphenylacetate <=> 3,4-Dihydroxyphenylacetate. 3-Hydroxyphenylacetate + Oxygen + NADH + H+ <=> 3,4-Dihydroxyphenylacetate + NAD+ + H2O (R03299, EC 1.14.14.9). Catalysed by 4-hydroxyphenylacetate 3-monooxygenase: hpaB; anthranilate 3-monooxygenase (FAD) / 4-hydroxyphenylacetate 3-monooxygenase: QNH39_24840.
2',3'-Cyclic AMP <=> 3'-AMP. 2',3'-Cyclic AMP + H2O <=> 3'-AMP (R03537, EC 3.1.4.16). Catalysed by 2',3'-cyclic-nucleotide 2'-phosphodiesterase / 3'-nucleotidase: QNH39_02100, QNH39_07150, QNH39_24390, QNH39_24455; 2',3'-cyclic-nucleotide 2'-phosphodiesterase / 3'-nucleotidase / 5'-nucleotidase: QNH39_22920, QNH39_24425; 2',3'-cyclic-nucleotide 2'-phosphodiesterase: QNH39_09900.
3'-AMP <=> Adenosine. 3'-AMP + H2O <=> Adenosine + Orthophosphate (R01562, EC 3.1.3.6). Catalysed by 2',3'-cyclic-nucleotide 2'-phosphodiesterase / 3'-nucleotidase: QNH39_02100, QNH39_07150, QNH39_24390, QNH39_24455; 2',3'-cyclic-nucleotide 2'-phosphodiesterase / 3'-nucleotidase / 5'-nucleotidase: QNH39_22920, QNH39_24425.
2',3'-Cyclic UMP <=> 3'-UMP. 2',3'-Cyclic UMP + H2O <=> 3'-UMP (R03538, EC 3.1.4.16). Catalysed by 2',3'-cyclic-nucleotide 2'-phosphodiesterase / 3'-nucleotidase: QNH39_02100, QNH39_07150, QNH39_24390, QNH39_24455; 2',3'-cyclic-nucleotide 2'-phosphodiesterase / 3'-nucleotidase / 5'-nucleotidase: QNH39_22920, QNH39_24425; 2',3'-cyclic-nucleotide 2'-phosphodiesterase: QNH39_09900.
3'-UMP <=> Uridine. 3'-UMP + H2O <=> Uridine + Orthophosphate (R01877, EC 3.1.3.6). Catalysed by 2',3'-cyclic-nucleotide 2'-phosphodiesterase / 3'-nucleotidase: QNH39_02100, QNH39_07150, QNH39_24390, QNH39_24455; 2',3'-cyclic-nucleotide 2'-phosphodiesterase / 3'-nucleotidase / 5'-nucleotidase: QNH39_22920, QNH39_24425.
Carbamate <=> Carbamoyl phosphate. ATP + Carbamate <=> ADP + Carbamoyl phosphate (R01395, EC 2.7.2.2, 6.3.5.5). Catalysed by carbamate kinase: arcC; carbamoyl-phosphate synthase large subunit: carB; carbamoyl-phosphate synthase small subunit: QNH39_06710, QNH39_09340.
D-Allose 6-phosphate <=> D-Allulose 6-phosphate (R09030, EC 5.3.1.6). Catalysed by ribose 5-phosphate isomerase B: QNH39_13890, rpiB.
L-Selenocysteine <=> L-Alanine + Hydrogen selenide. L-Selenocysteine + Reduced acceptor <=> Hydrogen selenide + L-Alanine + Acceptor (R03599, EC 4.4.1.16). Catalysed by cysteine desulfurase / selenocysteine lyase: QNH39_22135.
Selenophosphoric acid <=> L-Selenocysteinyl-tRNA(Sec). L-Seryl-tRNA(Sec) + Selenophosphoric acid <=> L-Selenocysteinyl-tRNA(Sec) + Orthophosphate (R08219, EC 2.9.1.1). Catalysed by L-seryl-tRNA(Ser) seleniumtransferase: selA (QNH39_13515).
Glutaminyl-tRNA <=> L-Glutamine. ATP + L-Glutamine + tRNA(Gln) <=> AMP + Diphosphate + Glutaminyl-tRNA (R03652, EC 6.1.1.18). Catalysed by glutaminyl-tRNA synthetase: QNH39_06055.
Phylloquinone <=> Phylloquinol. Phylloquinone + NADH + H+ <=> Phylloquinol + NAD+ (R03816, EC 1.6.5.2). Catalysed by NAD(P)H dehydrogenase (quinone): QNH39_04320, QNH39_18420; NAD(P)H dehydrogenase (quinone): wrbA; NAD(P)H dehydrogenase (quinone): QNH39_02645.
Glutaminyl-tRNA <=> L-Glutamyl-tRNA(Gln). Glutaminyl-tRNA + L-Glutamate + Orthophosphate + ADP <=> L-Glutamyl-tRNA(Gln) + L-Glutamine + ATP + H2O (R03905, EC 6.3.5.7). Catalysed by aspartyl-tRNA(Asn)/glutamyl-tRNA(Gln) amidotransferase subunit A: gatA (QNH39_02530); aspartyl-tRNA(Asn)/glutamyl-tRNA(Gln) amidotransferase subunit B: gatB (QNH39_02535); aspartyl-tRNA(Asn)/glutamyl-tRNA(Gln) amidotransferase subunit C: gatC (QNH39_02525).
L-Glutamyl-tRNA(Gln) <=> L-Glutamate. ATP + L-Glutamate + tRNA(Gln) <=> AMP + Diphosphate + L-Glutamyl-tRNA(Gln) (R03651, EC 6.1.1.24). Catalysed by nondiscriminating glutamyl-tRNA synthetase: gltX.
2',3'-Cyclic CMP <=> 3'-CMP. 2',3'-Cyclic CMP + H2O <=> 3'-CMP (R03929, EC 3.1.4.16). Catalysed by 2',3'-cyclic-nucleotide 2'-phosphodiesterase / 3'-nucleotidase: QNH39_02100, QNH39_07150, QNH39_24390, QNH39_24455; 2',3'-cyclic-nucleotide 2'-phosphodiesterase / 3'-nucleotidase / 5'-nucleotidase: QNH39_22920, QNH39_24425; 2',3'-cyclic-nucleotide 2'-phosphodiesterase: QNH39_09900.
3'-CMP <=> Cytidine. 3'-CMP + H2O <=> Cytidine + Orthophosphate (R02370, EC 3.1.3.6). Catalysed by 2',3'-cyclic-nucleotide 2'-phosphodiesterase / 3'-nucleotidase: QNH39_02100, QNH39_07150, QNH39_24390, QNH39_24455; 2',3'-cyclic-nucleotide 2'-phosphodiesterase / 3'-nucleotidase / 5'-nucleotidase: QNH39_22920, QNH39_24425.
alpha-D-Galactosyl-(1->4)-beta-D-galactosyl-(1->4)-beta-D-glucosyl-(1<->1)-ceramide <=> Lactosylceramide. alpha-D-Galactosyl-(1->4)-beta-D-galactosyl-(1->4)-beta-D-glucosyl-(1<->1)-ceramide + H2O <=> D-Galactose + Lactosylceramide (R03618, EC 3.2.1.22). Catalysed by alpha-galactosidase: melA; alpha-galactosidase: QNH39_03395.
2-Methylbut-2-enoyl-CoA <=> (S)-2-Methylbutanoyl-CoA. (S)-2-Methylbutanoyl-CoA + Acceptor <=> 2-Methylbut-2-enoyl-CoA + Reduced acceptor (R03172, EC 1.3.8.1, 1.3.8.7). Catalysed by butyryl-CoA dehydrogenase: QNH39_27150; acyl-CoA dehydrogenase: QNH39_11295.
5-Hydroxyindoleacetaldehyde <=> 5-Hydroxyindoleacetate. 5-Hydroxyindoleacetaldehyde + NAD+ + H2O <=> 5-Hydroxyindoleacetate + H+ + NADH (R04903, EC 1.2.1.3). Catalysed by aldehyde dehydrogenase (NAD+): QNH39_13695.
L-Selenocysteine <=> L-Selenocystathionine. O-Phosphorylhomoserine + L-Selenocysteine <=> L-Selenocystathionine + Orthophosphate (R04944, EC 2.5.1.48). Catalysed by cystathionine gamma-synthase: QNH39_21755.
L-Selenocystathionine <=> Selenohomocysteine. L-Selenocystathionine + H2O <=> Selenohomocysteine + Ammonia + Pyruvate (R04941, EC 4.4.1.13). Catalysed by cysteine-S-conjugate beta-lyase: metC; cysteine-S-conjugate beta-lyase: QNH39_14085, QNH39_25820.
Selenohomocysteine <=> L-Selenomethionine. Selenohomocysteine + 5-Methyltetrahydropteroyltri-L-glutamate <=> L-Selenomethionine + Tetrahydropteroyltri-L-glutamate (R09365, EC 2.1.1.13, 2.1.1.14). Catalysed by 5-methyltetrahydrofolate--homocysteine methyltransferase: metH; 5-methyltetrahydropteroyltriglutamate--homocysteine methyltransferase: QNH39_21245; methionine synthase / methylenetetrahydrofolate reductase (NADH): QNH39_21765.
L-Selenomethionine <=> Methaneselenol. L-Selenomethionine + H2O <=> Methaneselenol + Ammonia + 2-Oxobutanoate (R04770, EC 4.4.1.11). Catalysed by methionine-gamma-lyase: megL.
L-Selenomethionine <=> Selenomethionyl-tRNA(Met). ATP + L-Selenomethionine + tRNA(Met) <=> AMP + Diphosphate + Selenomethionyl-tRNA(Met) (R04773, EC 6.1.1.10). Catalysed by methionyl-tRNA synthetase: metG (QNH39_00235), metG (QNH39_01545).
L-Selenocysteine <=> L-Selenocystathionine. O-Succinyl-L-homoserine + L-Selenocysteine <=> L-Selenocystathionine + Succinate (R04946, EC 2.5.1.48). Catalysed by cystathionine gamma-synthase: QNH39_21755.
2',3'-Cyclic GMP <=> Guanosine 3'-phosphate. 2',3'-Cyclic GMP + H2O <=> Guanosine 3'-phosphate (R05135, EC 3.1.4.16). Catalysed by 2',3'-cyclic-nucleotide 2'-phosphodiesterase / 3'-nucleotidase: QNH39_02100, QNH39_07150, QNH39_24390, QNH39_24455; 2',3'-cyclic-nucleotide 2'-phosphodiesterase / 3'-nucleotidase / 5'-nucleotidase: QNH39_22920, QNH39_24425; 2',3'-cyclic-nucleotide 2'-phosphodiesterase: QNH39_09900.
Guanosine 3'-phosphate <=> Guanosine. Guanosine 3'-phosphate + H2O <=> Guanosine + Orthophosphate (R02148, EC 3.1.3.6). Catalysed by 2',3'-cyclic-nucleotide 2'-phosphodiesterase / 3'-nucleotidase: QNH39_02100, QNH39_07150, QNH39_24390, QNH39_24455; 2',3'-cyclic-nucleotide 2'-phosphodiesterase / 3'-nucleotidase / 5'-nucleotidase: QNH39_22920, QNH39_24425.
trans-3-Chloroacrylic acid <=> trans-3-Chloroallyl aldehyde. trans-3-Chloroallyl aldehyde + H2O <=> trans-3-Chloroacrylic acid + 2 H+ (R05237, EC 1.2.1.3). Catalysed by aldehyde dehydrogenase (NAD+): QNH39_13695.
trans-3-Chloroallyl aldehyde <=> trans-3-Chloro-2-propene-1-ol. trans-3-Chloro-2-propene-1-ol + NAD+ <=> trans-3-Chloroallyl aldehyde + NADH + H+ (R05233, EC 1.1.1.1). Catalysed by acetaldehyde dehydrogenase / alcohol dehydrogenase: adhE.
cis-3-Chloroacrylic acid <=> cis-3-Chloroallyl aldehyde. cis-3-Chloroallyl aldehyde + H2O <=> cis-3-Chloroacrylic acid + 2 H+ (R05238, EC 1.2.1.3). Catalysed by aldehyde dehydrogenase (NAD+): QNH39_13695.
cis-3-Chloroallyl aldehyde <=> cis-3-Chloro-2-propene-1-ol. cis-3-Chloro-2-propene-1-ol + NAD+ <=> cis-3-Chloroallyl aldehyde + NADH + H+ (R05234, EC 1.1.1.1). Catalysed by acetaldehyde dehydrogenase / alcohol dehydrogenase: adhE.
Chloroacetic acid <=> Chloroacetaldehyde. Chloroacetaldehyde + NAD+ + H2O <=> Chloroacetic acid + NADH + H+ (R05286, EC 1.2.1.3). Catalysed by aldehyde dehydrogenase (NAD+): QNH39_13695.
4-Chlorocatechol <=> 5-Chloro-2-hydroxymuconic semialdehyde. 4-Chlorocatechol + Oxygen <=> 5-Chloro-2-hydroxymuconic semialdehyde (R05406, EC 1.13.11.2). Catalysed by catechol 2,3-dioxygenase: QNH39_04420, QNH39_06405.
D-Galactarate <=> 5-Dehydro-4-deoxy-D-glucarate. D-Galactarate <=> 5-Dehydro-4-deoxy-D-glucarate + H2O (R05608, EC 4.2.1.42). Catalysed by galactarate dehydratase: garD (QNH39_02830).
D-Sorbitol <=> Sorbitol 6-phosphate. Protein N(pi)-phospho-L-histidine + D-Sorbitol <=> Protein histidine + Sorbitol 6-phosphate (R05820, EC 2.7.1.198). Catalysed by glucitol/sorbitol PTS system EIIA component: QNH39_01195; glucitol/sorbitol PTS system EIIB component: QNH39_01190; glucitol/sorbitol PTS system EIIC component: QNH39_01185.
Sorbitol 6-phosphate <=> D-Fructose 6-phosphate. Sorbitol 6-phosphate + NAD+ <=> D-Fructose 6-phosphate + NADH + H+ (R07133, EC 1.1.1.140). Catalysed by sorbitol-6-phosphate 2-dehydrogenase: QNH39_01170.
L-Allothreonine <=> Glycine. L-Allothreonine <=> Glycine + Acetaldehyde (R06171, EC 4.1.2.48). Catalysed by threonine aldolase: QNH39_15515.
(R)-Lipoate <=> Lipoyl-AMP. ATP + (R)-Lipoate <=> Diphosphate + Lipoyl-AMP (R07770, EC 6.3.1.20). Catalysed by lipoate---protein ligase: QNH39_07605.
N-Acetyl-D-galactosamine <=> N-Acetyl-D-galactosamine 6-phosphate. N-Acetyl-D-galactosamine + Protein N(pi)-phospho-L-histidine <=> N-Acetyl-D-galactosamine 6-phosphate + Protein histidine (R08366, EC 2.7.1.-). Catalysed by N-acetylgalactosamine PTS system EIIA component: QNH39_25790.
D-Galactosamine <=> D-Galactosamine 6-phosphate. D-Galactosamine + Protein N(pi)-phospho-L-histidine <=> D-Galactosamine 6-phosphate + Protein histidine (R08367, EC 2.7.1.-). Catalysed by N-acetylgalactosamine PTS system EIIA component: QNH39_25790; galactosamine PTS system EIIB component: agaB (QNH39_25805); galactosamine PTS system EIIC component: agaC (QNH39_25800); galactosamine PTS system EIID component: agaD (QNH39_25795).
Linamarin <=> Acetone cyanohydrin. Linamarin + H2O <=> Acetone cyanohydrin + beta-D-Glucose (R10040, EC 3.2.1.21). Catalysed by beta-glucosidase: QNH39_04085, QNH39_26170.
(S)-2-Aminobutanoate <=> 2-Oxobutanoate. (S)-2-Aminobutanoate + 2-Oxoglutarate <=> 2-Oxobutanoate + L-Glutamate (R10991, EC 2.6.1.42). Catalysed by branched-chain amino acid aminotransferase: QNH39_03610, ilvE.
(R)-Lipoate <=> Enzyme N6-(lipoyl)lysine. ATP + (R)-Lipoate + [Lipoyl-carrier protein]-L-lysine <=> Protein N6-(lipoyl)lysine + AMP + Diphosphate (R11143, EC 6.3.1.20). Catalysed by lipoate---protein ligase: QNH39_07605.
Isomaltose <=> D-Glucose. Isomaltose + H2O <=> alpha-D-Glucose + D-Glucose (R01718, EC 3.2.1.10). Catalysed by oligo-1,6-glucosidase: QNH39_05450, QNH39_24060.
Acyl-[acyl-carrier protein] <=> Acyl phosphate. Acyl-[acyl-carrier protein] + Orthophosphate <=> Acyl phosphate + Acyl-carrier protein (R12240, EC 2.3.1.274). Catalysed by phosphate acyltransferase: plsX (QNH39_09485).
(R)-Lipoate <=> Lipoylprotein. ATP + (R)-Lipoate + Glycine cleavage system H <=> Lipoylprotein + AMP + Diphosphate (R12433, EC 6.3.1.20). Catalysed by lipoate---protein ligase: QNH39_07605.
Dihydrolipoate <=> Dihydrolipoyl-AMP. ATP + Dihydrolipoate <=> Dihydrolipoyl-AMP + Diphosphate (R12434). Catalysed by lipoate---protein ligase: QNH39_07605.
Daidzin <=> Daidzein. Daidzin + H2O <=> Daidzein + beta-D-Glucose (R13051, EC 3.2.1.21). Catalysed by beta-glucosidase: QNH39_04085, QNH39_26170.
Acyl-[acyl-carrier protein] + Malonyl-[acyl-carrier protein] <=> 3-Oxoacyl-[acyl-carrier protein] + CO2 + Acyl-carrier protein (R02768, EC 2.3.1.179). Catalysed by 3-oxoacyl-[acyl-carrier-protein] synthase II: fabF.

## Other genes on the map
atpB (QNH39_07295): F0F1 ATP synthase subunit A [K02108]
atpB (QNH39_26975): F0F1 ATP synthase subunit A [K02108]
QNH39_26965: F0F1 ATP synthase subunit B [K02109]
atpE (QNH39_26970): F0F1 ATP synthase subunit C [K02110]
atpA (QNH39_26955): F0F1 ATP synthase subunit alpha [K02111; EC 7.1.2.2, 7.2.2.1]
atpD (QNH39_26945): F0F1 ATP synthase subunit beta [K02112; EC 7.1.2.2, 7.2.2.1]
QNH39_26960: F0F1 ATP synthase subunit delta [K02113]
QNH39_26940: F0F1 ATP synthase subunit epsilon [K02114]
atpG (QNH39_26950): ATP synthase F1 subunit gamma [K02115]
QNH39_03105: cbb3-type cytochrome c oxidase subunit I [K02274; EC 7.1.1.9]
ctaD (QNH39_09000): cytochrome c oxidase subunit I [K02274; EC 7.1.1.9]
QNH39_17190: b(o/a)3-type cytochrome-c oxidase subunit 1 [K02274; EC 7.1.1.9]
QNH39_03100: cytochrome c oxidase subunit II [K02275; EC 7.1.1.9]
coxB (QNH39_08995): cytochrome c oxidase subunit II [K02275; EC 7.1.1.9]
QNH39_17185: cytochrome c oxidase subunit II [K02275; EC 7.1.1.9]
QNH39_09005: cytochrome (ubi)quinol oxidase subunit III [K02276; EC 7.1.1.9]
ctaF (QNH39_09010): cytochrome c oxidase subunit IVB [K02277; EC 7.1.1.9]
nagB (QNH39_07115): glucosamine-6-phosphate deaminase [K02564; EC 3.5.99.6]
QNH39_20505: transglycosylase domain-containing protein [K03693]
QNH39_10970: NAD(P)/FAD-dependent oxidoreductase [K03885; EC 1.6.5.9]
QNH39_21995: NAD(P)/FAD-dependent oxidoreductase [K03885; EC 1.6.5.9]
QNH39_22015: NAD(P)/FAD-dependent oxidoreductase [K03885; EC 1.6.5.9]
QNH39_17450: ubiquinol-cytochrome c reductase iron-sulfur subunit [K03886; EC 7.1.1.8]
QNH39_17445: cytochrome b6 [K03887; EC 7.1.1.8]
QNH39_17440: c-type cytochrome [K03888; EC 7.1.1.8]
QNH39_17330: PBP1A family penicillin-binding protein [K05366; EC 2.4.99.28, 3.4.16.4]
QNH39_00080: serine hydrolase [K07258; EC 3.4.16.4]
QNH39_05245: D-alanyl-D-alanine carboxypeptidase family protein [K07258; EC 3.4.16.4]
QNH39_13665: D-alanyl-D-alanine carboxypeptidase [K07258; EC 3.4.16.4]
QNH39_16480: D-alanyl-D-alanine carboxypeptidase family protein [K07258; EC 3.4.16.4]
QNH39_17750: D-alanyl-D-alanine carboxypeptidase family protein [K07258; EC 3.4.16.4]
QNH39_17840: D-alanyl-D-alanine carboxypeptidase family protein [K07258; EC 3.4.16.4]
dacB (QNH39_15850): D-alanyl-D-alanine carboxypeptidase/D-alanyl-D-alanine-endopeptidase [K07259; EC 3.4.16.4, 3.4.21.-]
QNH39_23355: M15 family metallopeptidase [K07260; EC 3.4.17.14]
QNH39_09180: stage V sporulation protein D [K08384]
QNH39_09175: penicillin-binding protein [K08724]
QNH39_07370: PBP1A family penicillin-binding protein [K12555; EC 2.4.99.28, 3.4.16.4]
QNH39_11210: PBP1A family penicillin-binding protein [K12555; EC 2.4.99.28, 3.4.16.4]
QNH39_05365: DoxX family protein [K16937; EC 1.8.5.2]
QNH39_05480: DoxX family membrane protein [K16937; EC 1.8.5.2]
QNH39_06740: DoxX family protein [K16937; EC 1.8.5.2]
QNH39_15385: DoxX family protein [K16937; EC 1.8.5.2]
QNH39_15430: DoxX family protein [K16937; EC 1.8.5.2]
QNH39_26090: DoxX family protein [K16937; EC 1.8.5.2]
QNH39_01400: alkaline phosphatase family protein [K21302; EC 3.1.3.64]
QNH39_27205: PBP1A family penicillin-binding protein [K21464; EC 2.4.99.28, 3.4.16.4]
QNH39_11065: penicillin-binding protein 2 [K21465]
QNH39_19025: penicillin-binding protein 2 [K21465]
QNH39_25410: penicillin-binding protein 2 [K21465]

The pathway described above: Metabolic pathways - Neobacillus novalis
KEGG pathway nnv01100

## Modules complete in this genome
Valine/isoleucine biosynthesis, pyruvate => valine / 2-oxobutanoate => isoleucine (M00019)
Cysteine biosynthesis, serine => cysteine (M00021)
Shikimate pathway, phosphoenolpyruvate + erythrose-4P => chorismate (M00022)
Tryptophan biosynthesis, chorismate => tryptophan (M00023)
Riboflavin biosynthesis, plants and bacteria, GTP => riboflavin/FMN/FAD (M00125)
Tetrahydrofolate biosynthesis, GTP => THF (M00126)
C10-C20 isoprenoid biosynthesis, bacteria (M00364)
Histidine biosynthesis, PRPP => histidine (M00026)
Ornithine biosynthesis, glutamate => ornithine (M00028)
Pyrimidine degradation, uracil => beta-alanine, thymine => 3-aminoisobutanoate (M00046)
De novo purine biosynthesis, PRPP + glutamine => IMP (M00048)
Adenine ribonucleotide biosynthesis, IMP => ADP,ATP (M00049)
Guanine ribonucleotide biosynthesis, IMP => GDP,GTP (M00050)
Pyrimidine ribonucleotide biosynthesis, UMP => UDP/UTP,CDP/CTP (M00052)
Deoxyribonucleotide biosynthesis, ADP/GDP/CDP/UDP => dATP/dGTP/dCTP/dUTP (M00053)
Methionine salvage pathway (M00034)
beta-Oxidation, acyl-CoA synthesis (M00086)
Polyamine biosynthesis, arginine => agmatine => putrescine => spermidine (M00133)
C1-unit interconversion, prokaryotes (M00140)
Formaldehyde assimilation, ribulose monophosphate pathway (M00345)
Histidine degradation, histidine => N-formiminoglutamate => glutamate (M00045)
Citrate cycle, first carbon oxidation, oxaloacetate => 2-oxoglutarate (M00010)
Citrate cycle, second carbon oxidation, 2-oxoglutarate => oxaloacetate (M00011)
Glyoxylate cycle (M00012)
Glycolysis, core module involving three-carbon compounds (M00002)
Gluconeogenesis, oxaloacetate => fructose-6P (M00003)
Pentose phosphate pathway (Pentose phosphate cycle) (M00004)
PRPP biosynthesis, ribose-5P => PRPP (M00005)
Pentose phosphate pathway, oxidative phase, glucose-6P => ribulose-5P (M00006)
Glycolysis (Embden-Meyerhof pathway), glucose => pyruvate (M00001)
NAD biosynthesis, aspartate => quinolinate => NAD (M00115)
Menaquinone biosynthesis, chorismate (+ polyprenyl-PP) => menaquinol (M00116)
Pantothenate biosynthesis, valine/L-aspartate => pantothenate (M00119)
Lysine biosynthesis, acetyl-DAP pathway, aspartate => lysine (M00525)
Pentose phosphate pathway, non-oxidative phase, fructose-6P => ribose-5P (M00007)
Citrate cycle (TCA cycle, Krebs cycle) (M00009)
Proline biosynthesis, glutamate => proline (M00015)
Methionine biosynthesis, aspartate => homoserine => methionine (M00017)
Threonine biosynthesis, aspartate => homoserine => threonine (M00018)
Coenzyme A biosynthesis, pantothenate => CoA (M00120)
C5 isoprenoid biosynthesis, non-mevalonate pathway (M00096)
Assimilatory sulfate reduction, sulfate => H2S (M00176)
Cytochrome bc1 complex respiratory unit (M00151)
Cytochrome c oxidase, prokaryotes (M00155)
UDP-Glc biosynthesis, Glc => UDP-Glc (M00549)
Glycine cleavage system (M00621)
Galactose degradation, Leloir pathway, galactose => alpha-D-glucose-1P (M00632)
Cytochrome aa3-600 menaquinol oxidase (M00416)
Assimilatory nitrate reduction, nitrate => ammonia (M00531)
UDP-Gal biosynthesis, Gal => UDP-Gal (M00554)
Dissimilatory nitrate reduction, nitrate => ammonia (M00530)
Isoleucine biosynthesis, threonine => 2-oxobutanoate => isoleucine (M00570)
Galacturonate degradation, bacteria, galacturonate => pyruvate + glyceraldehyde-3P (M00631)
Catechol meta-cleavage, catechol => acetyl-CoA / 4-methylcatechol => propanoyl-CoA (M00569)
F-type ATPase, prokaryotes and chloroplasts (M00157)
Phosphate acetyltransferase-acetate kinase pathway, acetyl-CoA => acetate (M00579)
Pentose phosphate pathway, archaea, fructose-6P => ribose-5P (M00580)
Leucine biosynthesis, 2-oxoisovalerate => 2-oxoisocaproate (M00432)
Fatty acid biosynthesis, initiation (M00082)
Fatty acid biosynthesis, elongation (M00083)
CAM (Crassulacean acid metabolism), dark (M00168)
Pyruvate oxidation, pyruvate => acetyl-CoA (M00307)
Cysteine biosynthesis, methionine => cysteine (M00609)
beta-Oxidation (M00087)
Phosphatidylethanolamine (PE) biosynthesis, PA => PS => PE (M00093)
Arginine biosynthesis, ornithine => arginine (M00844)
Siroheme biosynthesis, glutamyl-tRNA => siroheme (M00846)
Glycogen biosynthesis, glucose-1P => glycogen/starch (M00854)
Lipoic acid biosynthesis, animals and bacteria, octanoyl-ACP => dihydrolipoyl-H => dihydrolipoyl-E2 (M00883)
Molybdenum cofactor biosynthesis, GTP => molybdenum cofactor (M00880)
Proline degradation, proline => glutamate (M00970)
Proline metabolism (M00972)
Heme biosynthesis, bacteria, glutamyl-tRNA => coproporphyrin III => heme (M00926)
UDP-GlcNAc biosynthesis, prokaryotes, Fru-6P => UDP-GlcNAc (M00909)
Pyridoxal phosphate biosynthesis, R5P + glyceraldehyde-3P + glutamine => pyridoxal-P (M00916)
Thiamine salvage pathway, HMP/HET => TMP (M00899)
UDP-MurNAc biosynthesis, Fru-6P => UDP-MurNAc (M00995)
UDP-D-FucNAc4N biosynthesis, UDP-GlcNAc => UDP-D-FucNAc4N (M01037)
UDP-GlcA/GalA biosynthesis, UDP-Glc => UDP-GlcA => UDP-GalA (M00999)
UDP-ManNAcA biosynthesis, UDP-GlcNAc => UDP-ManNAcA (M01014)
